515621.3 (emmamglass/PATHGENN): Glycerolipid metabolism
Organism: Clostridium botulinum Ba4 str. 657
12 reactions and 21 genes.
The model file names no subsystems; reactions are grouped by the subsystem or pathway that their identifiers have in BiGG, VMH, KEGG or MetaCyc, so a group may be only a fragment of its pathway.
The model names genes by KEGG entries, such as cbi:CLJ_B1148. These are probably homologs, not this organism's own genes.

1. D-Glyceraldehyde:Nad+ Oxidoreductase (rxn32139_c), EC 1.2.1.3
   D-Glyceraldehyde + H2O + NAD => Glycerate + NADH + 2 H+  (cytosol)
   Genes: cbi:CLJ_B1148

2. Triacylglycerol acylhydrolase (rxn15315_c), EC 3.1.1.3
   Triglyceride + H2O <=> 1,2-Diacyl-sn-glycerol + H+ + Fatty acid  (cytosol)
   Genes: cbi:CLJ_B2275 or cbi:CLJ_B0899

3. ATP:1,2-diacylglycerol 3-phosphotransferase (rxn06139_c), EC 2.7.1.107
   1,2-Diacyl-sn-glycerol + ATP <=> 1,2-diacyl-sn-glycerol 3-phosphate + ADP + H+  (cytosol)
   Genes: apr:Apre_0330 or ctyk:CTK_C02030 or cbo:CBO2948

4. Sn-Glycerol-3-Phosphate Phosphohydrolase (rxn00610_c), EC 3.1.3.21
   Glycerol-3-phosphate + H2O => Glycerol + Phosphate  (cytosol)
   Genes: apak:AP3564_14910

5. Glycerol:Nad+ 2-Oxidoreductase (rxn00762_c), EC 1.1.1.6
   NAD + Glycerol <=> NADH + H+ + Glycerone  (cytosol)
   Genes: cbi:CLJ_B2203 or cby:CLM_1132

6. ATP:glycerone phosphotransferase (rxn00744_c), EC 2.7.1.29
   ATP + Glycerone <=> ADP + H+ + Glycerone-phosphate  (cytosol)
   Genes: cbi:CLJ_B1020

7. Monoacylglycerol Acylhydrolase (rxn15667_c), EC 3.1.1.23, 3.1.1.79
   Glyceride + H2O <=> Carboxylic acid + H+ + Glycerol  (cytosol)
   Genes: cbt:CLH_2644 or dfd:Desfe_0908

8. Diacylglycerol Acylhydrolase (rxn15536_c), EC 3.1.1.3, 3.1.1.79
   H2O + 1,2-Diacyl-sn-glycerol <=> Carboxylic acid + H+ + Glyceride  (cytosol)
   Genes: cbi:CLJ_B2275 or cbi:CLJ_B0899

9. ATP:glycerol 3-phosphotransferase (rxn00615_c), EC 2.7.1.30
   ATP + Glycerol <=> ADP + H+ + Glycerol-3-phosphate  (cytosol)
   Genes: cbi:CLJ_B3012

10. UDPglucose:1,2-diacylglycerol 3-D-glucosyltransferase (rxn06219_c), EC 2.4.1.157, 2.4.1.336
   UDP-glucose + 1,2-Diacyl-sn-glycerol <=> Glcbeta1->3acyl2Gro + UDP  (cytosol)
   Genes: bast:BAST_1249 or bpsp:AH67_02740 or cbi:CLJ_B0165 or taci:TDSAC_0171 or mpz:Marpi_0366

11. Diglucosyl diacylglycerol synthase (rxn06671_c), EC 2.4.1.-, 2.4.1.315
   UDP-glucose + Glcbeta1->3acyl2Gro <=> Diglucosyl-diacylglycerol + UDP  (cytosol)
   Genes: cbi:CLJ_B0165

12. Phosphatidylglycerol:Membrane-Derived-Oligosaccharide-D-Glucose Glycerophosphotransferase (rxn06850_c), EC 2.7.8.20
   Diglucosyl-diacylglycerol + Phosphatidylglycerol <=> Glycerophosphoglycoglycerolipid + 1,2-Diacyl-sn-glycerol  (cytosol)
   Genes: cbi:CLJ_B3115 or cpas:Clopa_2231 or orn:DV701_17895